Cardiolipin Biosynthesis CL(a-13:0/15:0/16:0/21:0) (SMP0232002)

Organism: Homo sapiens
Category: Metabolite Pathway / Metabolic

Description
Cardiolipin (CL) is an important component of the inner mitochondrial membrane where it constitutes about 20% of the total lipid composition. It is essential for the optimal function of numerous enzymes that are involved in mitochondrial energy metabolism (Wikipedia). Cardiolipin biosynthesis occurs mainly in the mitochondria, but there also exists an alternative synthesis route for CDP-diacylglycerol that takes place in the endoplasmic reticulum. This second route may supplement this pathway. All membrane-localized enzymes are coloured dark green in the image. First, dihydroxyacetone phosphate (or glycerone phosphate) from glycolysis is used by the cytosolic enzyme glycerol-3-phosphate dehydrogenase [NAD(+)] to synthesize sn-glycerol 3-phosphate. Second, the mitochondrial outer membrane enzyme glycerol-3-phosphate acyltransferase esterifies an acyl-group to the sn-1 position of sn-glycerol 3-phosphate to form 1-acyl-sn-glycerol 3-phosphate (lysophosphatidic acid or LPA). Third, the enzyme 1-acyl-sn-glycerol-3-phosphate acyltransferase converts LPA into phosphatidic acid (PA or 1,2-diacyl-sn-glycerol 3-phosphate) by esterifying an acyl-group to the sn-2 position of the glycerol backbone. PA is then transferred to the inner mitochondrial membrane to continue cardiolipin synthesis. Fourth, magnesium-dependent phosphatidate cytidylyltransferase catalyzes the conversion of PA into CDP-diacylglycerol. Fifth, CDP-diacylglycerol--glycerol-3-phosphate 3-phosphatidyltransferase synthesizes phosphatidylglycerophosphate (PGP). Sixth, phosphatidylglycerophosphatase and protein-tyrosine phosphatase dephosphorylates PGP to form phosphatidylglycerol (PG). Last, cardiolipin synthase catalyzes the synthesis of cardiolipin by transferring a phosphatidyl group from a second CDP-diacylglycerol to PG. It requires a divalent metal cation cofactor.

Reactions among these elements
1. Dihydroxyacetone phosphate + NADH => Glycerol 3-phosphate + NAD; catalysed by Glycerol-3-phosphate dehydrogenase [NAD(+)], cytoplasmic (GPD1)
2. Anteisotridecanoyl-CoA + Glycerol 3-phosphate => Coenzyme A + LysoPA(a-13:0/0:0); catalysed by Glycerol-3-phosphate acyltransferase (GPAM)

Proteins
Glycerol-3-phosphate dehydrogenase [NAD(+)], cytoplasmic (GPD1, P21695); 1-Acyl-sn-glycerol-3-phosphate acyltransferase epsilon (AGPAT5, Q9NUQ2); Phosphatidate cytidylyltransferase 2 (CDS2, O95674); CDP-diacylglycerol--glycerol-3-phosphate 3-phosphatidyltransferase, mitochondrial (PGS1, Q32NB8); Phosphatidylglycerophosphatase and protein-tyrosine phosphatase 1 (PTPMT1, Q8WUK0); Cardiolipin synthase (CRLS1, Q9UJA2); Glycerol-3-phosphate acyltransferase

Genes in the diagram
GPAM

Metabolites
Anteisotridecanoyl-CoA; Coenzyme A; Cytidine monophosphate; Cytidine triphosphate; Dihydroxyacetone phosphate; Glycerol 3-phosphate; Hydrogen Ion; LysoPA(a-13:0/0:0); NAD; NADH; Pentadecanoyl-CoA; PG(16:0/16:0); Phosphate; Pyrophosphate; Water

References
PMID 16678169, PMID 21173190, PMID 22409430, PMID 16460752, PMID 24549054, PMID 7772607, PMID 14702039, PMID 17974005